Path2Models BMID000000142650: Pantothenate and CoA biosynthesis
Organism: Chlamydophila pneumoniae (strain LPCoLN)
3 reactions and 3 genes.
The model assigns no subsystems; reactions are grouped by the KEGG pathway of their KEGG reaction, so a group may be only a fragment of its pathway. Arrows are two-way because the pipeline did not curate directions.

- H(+) + CoA + ADP ⇌ ATP + 3'-dephospho-CoA(2-) in the intracellular. ATP:dephospho-CoA 3'-phosphotransferase (EC 2.7.1.24), encoded by CPK_ORF00010.
- CoA + apo-[acyl-carrier protein] ⇌ adenosine 3',5'-bisphosphate + holo-[acyl-carrier protein] in the intracellular. CoA:apo-[acyl-carrier-protein] pantetheinephosphotransferase (EC 2.7.8.-, 2.7.8.7), encoded by CPK_ORF00822.
- 3-methyl-2-oxobutanoate + L-glutamate ⇌ L-valine zwitterion + 2-oxoglutarate in the intracellular. L-Valine:2-oxoglutarate aminotransferase (EC 2.6.1.42, 2.6.1.6), encoded by CPK_ORF00331.